SRR9220620.asm1 (Gibbons-Lab/2021_microbiome_course_data): Threonine and Lysine Metabolism
Organism: an organism or community that the file does not name
18 reactions and 30 genes.
The model file names no subsystems; reactions are grouped by the subsystem or pathway that their identifiers have in BiGG, VMH, KEGG or MetaCyc, so a group may be only a fragment of its pathway.

reaction | equation | compartment | EC | gene rule | PMID
APPLDHr: Aminopropanol dehydrogenase reversible | Aminoacetone + H+ + NADH ⇌ 1-Aminopropan-2-ol + NAD+ | cytosol | 1.1.1.75, 2.3.1.37 | k141_157_66 | -
ASPK: Aspartate kinase | L-Aspartate + ATP ⇌ 4-Phospho-L-aspartate + ADP | cytosol | 2.7.2.4 | k141_133_13 or k141_157_61 or k141_92_14 | -
ASAD: Aspartate-semialdehyde dehydrogenase | L-Aspartate 4-semialdehyde + NADP+ + Phosphate ⇌ 4-Phospho-L-aspartate + H+ + NADPH | cytosol | 1.2.1.11 | k141_108_140 or k141_78_38 | -
ATHRDHr: L-allo-threonine dehydrogenase | L-Allo-threonine + NADP+ ⇌ L-2-Amino-3-oxobutanoate + H+ + NADPH | cytosol | 1.1.1.381 | k141_110_49 | -
HSDy: Homoserine dehydrogenase (NADPH) | L-Homoserine + NADP+ ⇌ L-Aspartate 4-semialdehyde + H+ + NADPH | cytosol | 1.1.1.3 | k141_133_13 or k141_157_61 | -
DHDPS: Dihydrodipicolinate synthase | L-Aspartate 4-semialdehyde + Pyruvate → 2,3-Dihydrodipicolinate + 2 H2O + H+ | cytosol | - | k141_97_10 | -
DHDPRy: Dihydrodipicolinate reductase (NADPH) | 2,3-Dihydrodipicolinate + H+ + NADPH → NADP+ + 2,3,4,5-Tetrahydrodipicolinate | cytosol | 1.3.1.26 | k141_114_16 | -
THDPS: Tetrahydrodipicolinate succinylase | H2O + Succinyl-CoA + 2,3,4,5-Tetrahydrodipicolinate → CoA + N-Succinyl-2-L-amino-6-oxoheptanedioate | cytosol | 2.3.1.117 | k141_112_87 or k141_114_145 | -
SDPTA: Succinyldiaminopimelate transaminase | 2-Oxoglutarate + N-Succinyl-LL-2,6-diaminoheptanedioate ⇌ L-Glutamate + N-Succinyl-2-L-amino-6-oxoheptanedioate | cytosol | 2.6.1.17 | k141_108_256 or k141_116_20 or k141_129_4 or k141_131_53 or k141_139_107 or k141_39_22 or k141_42_132 | -
HSK: Homoserine kinase | ATP + L-Homoserine → ADP + H+ + O-Phospho-L-homoserine | cytosol | 2.7.1.39 | k141_133_12 | -
THRS: Threonine synthase | H2O + O-Phospho-L-homoserine → Phosphate + L-Threonine | cytosol | 4.2.3.1 | k141_133_11 | -
THRA: Threonine aldolase | L-Threonine → Acetaldehyde + Glycine | cytosol | 4.1.2.48, 4.1.2.5 | k141_139_71 or k141_97_85 | -
PTHRpp: Phospho-L-threonine phosphatase (periplasmic) | H2O + L-Threonine O-3-phosphate → Phosphate + L-Threonine | periplasm | 3.1.3 | k141_112_11 or k141_56_2 | -
SDPDS: Succinyl-diaminopimelate desuccinylase | H2O + N-Succinyl-LL-2,6-diaminoheptanedioate → LL-2,6-Diaminoheptanedioate + Succinate | cytosol | 3.5.1.18 | k141_115_60 or k141_97_2 | -
DAPE: Diaminopimelate epimerase | LL-2,6-Diaminoheptanedioate ⇌ Meso-2,6-Diaminoheptanedioate | cytosol | 5.1.1.7 | k141_103_44 | -
DAPDC: Diaminopimelate decarboxylase | Meso-2,6-Diaminoheptanedioate + H+ → CO2 + L-Lysine | cytosol | 4.1.1.20 | k141_107_75 | -
LYSDC: Lysine decarboxylase | H+ + L-Lysine → 1,5-Diaminopentane + CO2 | cytosol | 4.1.1.18 | k141_114_166 or k141_56_67 | -
THRA2: L-allo-Threonine Aldolase | L-Allo-threonine → Acetaldehyde + Glycine | cytosol | - | k141_139_71 or k141_97_85 | -